Path2Models BMID000000141537: Naphthalene degradation
Organism: Penicillium chrysogenum (strain ATCC 28089 / DSM 1075 / Wisconsin 54-1255)
1 reaction and 6 genes.
The model assigns no subsystems; reactions are grouped by the KEGG pathway of their KEGG reaction, so a group may be only a fragment of its pathway. Arrows are two-way because the pipeline did not curate directions.

reaction | equation | compartment | EC | gene rule | PMID
MNXR7212_i: salicylate,NADH:oxygen oxidoreductase (1-hydroxylating, decarboxylating) | 2 H(+) + NADH(2-) + salicylate + dioxygen ⇌ CO(2) + catechol + H2O + NAD(+) | intracellular | 1.14.13.1 | Pc06g00170 or Pc15g00910 or Pc16g05900 or Pc20g04890 or Pc21g05060 or Pc22g17670 | -

Genes: Pc06g00170, Pc15g00910, Pc16g05900, Pc20g04890, Pc21g05060, Pc22g17670